Cholesterol metabolism in Enterococcus faecalis B1933
Subsystem of AGORA2 Enterococcus faecalis B1933, a genome-scale metabolic model of Enterococcus faecalis B1933, version 2.01. It holds 4 reactions and 5 genes.

reaction | equation | compartment | EC | gene rule | PMID
Dimethylallyltranstransferase | Dimethylallyl diphosphate + Isopentenyl diphosphate → Geranyl diphosphate + Diphosphate | cytosol | 2.5.1.1 | unknown gene and SO9_RS09230 and unknown genes | -
Geranyltranstransferase | Geranyl diphosphate + Isopentenyl diphosphate → Farnesyl diphosphate + Diphosphate | cytosol | 2.5.1.10 | unknown genes and SO9_RS09230 and unknown gene | -
Farnesyltranstransferase | Farnesyl diphosphate + Isopentenyl diphosphate → 2-trans,6-trans,10-trans-geranylgeranyl diphosphate(3-) + Diphosphate | cytosol | 2.5.1.29 | (SO9_RS20080 or SO9_RS14485) or SO9_RS20075 | -
Farnesyltranstransferase (Trans, Trans, Cis-Geranylgeranyl Diphosphate-Generating) | Farnesyl diphosphate + Isopentenyl diphosphate → Diphosphate + trans,trans,cis-Geranylgeranyl diphosphate | cytosol | 2.5.1.- | SO9_RS16335 | -